Achromobacter xylosoxidans PCF1_G1387 (cristalzucsd/Achromobacter_xylosoxidans): Alternate Carbon Metabolism
Organism: Achromobacter xylosoxidans
171 reactions and 159 genes.
The model file names no subsystems; reactions are grouped by the subsystem or pathway that their identifiers have in BiGG, VMH, KEGG or MetaCyc, so a group may be only a fragment of its pathway.

reaction | equation | compartment | EC | gene rule | PMID
PPM: Phosphopentomutase | Alpha-D-Ribose 1-phosphate <=> Alpha-D-Ribose 5-phosphate | cytoplasm | 5.4.2.7, 5.4.2.2 | fig|222.276.peg.5662 or fig|222.276.peg.4731 | -
R5PP: Ribose 5-phosphate phosphatase | Alpha-D-Ribose 5-phosphate + H2O => D-Ribose + Phosphate | cytoplasm | - | fig|222.276.peg.701 | -
RBK: Ribokinase | D-Ribose + ATP => Alpha-D-Ribose 5-phosphate + H+ + ADP | cytoplasm | 2.7.1.15 | fig|222.276.peg.3067 | -
A5PISO: Arabinose-5-phosphate isomerase | D-Ribulose 5-phosphate <=> D-Arabinose 5-phosphate | cytoplasm | 5.3.1.13 | fig|222.276.peg.4338 | -
ALDD2y: Aldehyde dehydrogenase (acetaldehyde, NADP) | NADP+ + H2O + Acetaldehyde => Acetate + 2 H+ + NADPH | cytoplasm | 1.2.1.4, 1.2.1.-, 1.2.1.5 | fig|222.276.peg.5780 or fig|222.276.peg.3578 or fig|222.276.peg.4801 or fig|222.276.peg.1046 or fig|222.276.peg.4049 | -
RMI: L-rhamnose isomerase | L-Rhamnose <=> L-Rhamnulose | cytoplasm | 5.3.1.14 | - | -
RMK: Rhamnulokinase | ATP + L-Rhamnulose => H+ + ADP + L-Rhamnulose 1-phosphate | cytoplasm | 2.7.1.5 | - | -
RMPA: Rhamnulose-1-phosphate aldolase | L-Rhamnulose 1-phosphate <=> Dihydroxyacetone phosphate + L-Lactaldehyde | cytoplasm | 4.1.2.19 | fig|222.276.peg.5813 | -
TGBPA: Tagatose-bisphosphate aldolase | D-Tagatose 1,6-biphosphate <=> Dihydroxyacetone phosphate + Glyceraldehyde 3-phosphate | cytoplasm | 4.1.2.40 | fig|222.276.peg.5195 | -
G3PD2: Glycerol-3-phosphate dehydrogenase (NADP) | Glycerol 3-phosphate + NADP+ <=> Dihydroxyacetone phosphate + H+ + NADPH | cytoplasm | 1.1.1.94 | fig|222.276.peg.4384 | -
ALKP: Alkaline phosphatase | Dihydroxyacetone phosphate + H2O => Phosphate + Dihydroxyacetone | cytoplasm | 3.1.3.2, 3.1.3.1 | fig|222.276.peg.1586 or fig|222.276.peg.5606 | -
DHAPT: Dihydroxyacetone phosphotransferase | Phosphoenolpyruvate + Dihydroxyacetone => Dihydroxyacetone phosphate + Pyruvate | cytoplasm | 2.7.1.121 | fig|222.276.peg.1890 | -
FCLPA: L-fuculose 1-phosphate aldolase | L-Fuculose 1-phosphate <=> Dihydroxyacetone phosphate + L-Lactaldehyde | cytoplasm | 4.1.2.17 | fig|222.276.peg.4412 | -
LCARS: Lacaldehyde reductase (S-propane-1,2-diol forming) | H+ + L-Lactaldehyde + NADH <=> NAD+ + (S)-Propane-1,2-diol | cytoplasm | 1.1.1.77 | fig|222.276.peg.4049 | -
LCADi: Lactaldehyde dehydrogenase | NAD+ + L-Lactaldehyde + H2O => 2 H+ + L-Lactate + NADH | cytoplasm | 1.2.1.22 | fig|222.276.peg.5441 or fig|222.276.peg.3621 or fig|222.276.peg.3621 or fig|222.276.peg.3621 or fig|222.276.peg.2471 or fig|222.276.peg.1904 or fig|222.276.peg.4590 or fig|222.276.peg.4048 | -
LKDRA: 2-keto-3-deoxy-L-rhamnonate aldolase | 2-dehydro-3-deoxy-L-rhamnonate <=> L-Lactaldehyde + Pyruvate | cytoplasm | - | fig|222.276.peg.161 | -
LCARSyi: Lacaldehyde reductase (S-propane-1,2-diol forming) | H+ + L-Lactaldehyde + NADPH => NADP+ + (S)-Propane-1,2-diol | cytoplasm | - | fig|222.276.peg.5233 or fig|222.276.peg.1003 | -
DDPGALA: 2-dehydro-3-deoxy-6-phosphogalactonate aldolase | 2-Dehydro-3-deoxy-D-galactonate 6-phosphate <=> Glyceraldehyde 3-phosphate + Pyruvate | cytoplasm | 4.1.2.21, 4.1.2.55 | fig|222.276.peg.4579 | -
GAPP: Glyceraldehyde-3-phosphate phosphatase | Glyceraldehyde 3-phosphate + H2O => D-Glyceraldehyde + Phosphate | cytoplasm | - | fig|222.276.peg.701 | -
ALCD19: Alcohol dehydrogenase (glycerol) | D-Glyceraldehyde + H+ + NADH <=> NAD+ + Glycerol | cytoplasm | 1.1.1.72, 1.1.1.21 | fig|222.276.peg.5233 | -
GLYK: Glycerol kinase | ATP + Glycerol => H+ + Glycerol 3-phosphate + ADP | cytoplasm | 2.7.1.30 | fig|222.276.peg.3451 or fig|222.276.peg.272 | -
G3PT: Glycerol-3-phosphatase | Glycerol 3-phosphate + H2O => Phosphate + Glycerol | cytoplasm | 3.1.3.2, 3.1.3.21 | fig|222.276.peg.5606 | -
GLYCDx: Glycerol dehydrogenase | NAD+ + Glycerol => H+ + Dihydroxyacetone + NADH | cytoplasm | 1.1.1.6 | fig|222.276.peg.5721 | -
MCITL2: Methylisocitrate lyase | Methylisocitrate <=> Succinate + Pyruvate | cytoplasm | 4.1.3.30 | fig|222.276.peg.2598 or fig|222.276.peg.2598 | -
2DDARAA: 2-dehydro-3-deoxy-D-arabinonate Aldolase | 2-dehydro-3-deoxy-D-arabinonate <=> Pyruvate + Glycolaldehyde | cytoplasm | - | fig|222.276.peg.5542 | -
PPCSCT: Propanoyl-CoA: succinate CoA-transferase | Propanoyl-CoA + Succinate => Propionate (n-C3:0) + Succinyl-CoA | cytoplasm | 2.8.3.1 | fig|222.276.peg.5320 | -
ACCOAL: Acetate-CoA ligase (ADP-forming) | ATP + Propionate (n-C3:0) + CoA => ADP + Phosphate + Propanoyl-CoA | cytoplasm | 6.2.1.13 | fig|222.276.peg.2638 or fig|222.276.peg.2642 | -
PTA2: Phosphate acetyltransferase | Phosphate + Propanoyl-CoA => Propanoyl phosphate + CoA | cytoplasm | 2.3.1.8, 2.3.1.222 | fig|222.276.peg.1404 or fig|222.276.peg.5150 | -
PPAKr: Propionate kinase | Propanoyl phosphate + ADP <=> ATP + Propionate (n-C3:0) | cytoplasm | 2.7.2.15 | fig|222.276.peg.5149 | -
PCNO: Propanoyl-CoA:NADP+ 2-oxidoreductase | Propanoyl-CoA + NADP+ <=> H+ + NADPH + Propenoyl-CoA | cytoplasm | 1.3.1.-, 1.3.1.84 | fig|222.276.peg.5233 | -
MCITS: 2-methylcitrate synthase | Propanoyl-CoA + H2O + Oxaloacetate => H+ + 2-Methylcitrate + CoA | cytoplasm | 2.3.3.5 | fig|222.276.peg.2599 | -
MCITD: 2-methylcitrate dehydratase | 2-Methylcitrate => Cis-2-Methylaconitate + H2O | cytoplasm | 4.2.1.79 | fig|222.276.peg.2600 | -
MICITDr: 2-methylisocitrate dehydratase | Cis-2-Methylaconitate + H2O <=> Methylisocitrate | cytoplasm | 4.2.1.99 | fig|222.276.peg.2600 or fig|222.276.peg.4631 or fig|222.276.peg.4631 | -
MNNH: D-mannonate hydrolyase | D-Mannonate => 2-Dehydro-3-deoxy-D-gluconate + H2O | cytoplasm | 4.2.1.8 | fig|222.276.peg.3478 | -
DDGLK: 2-dehydro-3-deoxygluconokinase | 2-Dehydro-3-deoxy-D-gluconate + ATP => H+ + ADP + 2-Dehydro-3-deoxy-D-gluconate 6-phosphate | cytoplasm | 2.7.1.45, 2.7.1.178 | fig|222.276.peg.3026 | -
ALTRH: Altronate hydrolase | D-Altronate => 2-Dehydro-3-deoxy-D-gluconate + H2O | cytoplasm | 4.2.1.7 | fig|222.276.peg.1226 | -
PMANM: Phosphomannomutase | D-Mannose 1-phosphate <=> D-Mannose 6-phosphate | cytoplasm | 5.4.2.8 | fig|222.276.peg.5662 or fig|222.276.peg.4731 | -
MAN6PI: Mannose-6-phosphate isomerase | D-Mannose 6-phosphate <=> D-Fructose 6-phosphate | cytoplasm | 5.3.1.8 | fig|222.276.peg.1849 or fig|222.276.peg.5657 | -
SBTPD: Sorbitol-6-phosphate dehydrogenase | NAD+ + D-Sorbitol 6-phosphate <=> H+ + D-Fructose 6-phosphate + NADH | cytoplasm | 1.1.1.140 | fig|222.276.peg.5718 | -
F6PP: D-fructose 6-phosphate phosphatase | H2O + D-Fructose 6-phosphate => D-Fructose + Phosphate | cytoplasm | - | fig|222.276.peg.701 | -
XYLI2: Xylose isomerase | D-Glucose <=> D-Fructose | cytoplasm | 5.3.1.5 | - | -
HEX7: Hexokinase (D-fructose:ATP) | D-Fructose + ATP => H+ + ADP + D-Fructose 6-phosphate | cytoplasm | 2.7.1.1, 2.7.1.4 | - | -
ALLULPE: Allulose 6-phosphate epimerase | Allulose 6-phosphate <=> D-Fructose 6-phosphate | cytoplasm | 5.1.3.- | fig|222.276.peg.3614 | -
MN6PP: Mannose 6-phosphate phosphatase | H2O + D-Mannose 6-phosphate => Phosphate + D-Mannose | cytoplasm | - | fig|222.276.peg.701 | -
UDPG4E: UDPglucose 4-epimerase | UDPglucose <=> UDPgalactose | cytoplasm | 5.1.3.2 | fig|222.276.peg.5664 or fig|222.276.peg.4741 or fig|222.276.peg.4591 or fig|222.276.peg.4182 | -
GLTPD: Galactitol-1-phosphate dehydrogenase | NAD+ + Galactitol 1-phosphate <=> H+ + D-Tagatose 6-phosphate + NADH | cytoplasm | 1.1.1.251 | fig|222.276.peg.3482 | -
PGLYCP: Phosphoglycolate phosphatase | 2-Phosphoglycolate + H2O => Glycolate + Phosphate | cytoplasm | 3.1.3.18 | fig|222.276.peg.3615 | -
GLYCTO4: Glycolate oxidase | Glycolate + 2-Demethylmenaquinone 8 => Glyoxylate + 2-Demethylmenaquinol 8 | cytoplasm | - | fig|222.276.peg.2317 and fig|222.276.peg.2319 and fig|222.276.peg.2318 | -
GLYCTO2: Glycolate oxidase | Glycolate + Ubiquinone-8 => Glyoxylate + Ubiquinol-8 | cytoplasm | - | fig|222.276.peg.2317 and fig|222.276.peg.2319 and fig|222.276.peg.2318 | -
DKGLCNR2y: 2,5-diketo-D-gluconate reductase (NADPH) | H+ + 2,5-diketo-D-gluconate + NADPH => NADP+ + 5-Dehydro-D-gluconate | cytoplasm | 1.1.1.215 | fig|222.276.peg.485 | -
IDOND: L-idonate 5-dehydrogenase | H+ + 5-Dehydro-D-gluconate + NADH <=> L-Idonate + NAD+ | cytoplasm | 1.1.1.264, 1.1.1.366 | fig|222.276.peg.3482 | -
IDOND2: L-indonate 5-dehydrogenase (NADP) | H+ + 5-Dehydro-D-gluconate + NADPH => L-Idonate + NADP+ | cytoplasm | 1.1.1.264 | fig|222.276.peg.3482 | -
5DGLCNR: 5-dehydro-D-gluconate reductase | H+ + 5-Dehydro-D-gluconate + NADPH => D-Gluconate + NADP+ | cytoplasm | 1.1.1.69 | fig|222.276.peg.3927 | -
GNK: Gluconokinase | ATP + D-Gluconate => H+ + ADP + 6-Phospho-D-gluconate | cytoplasm | 2.7.1.12 | - | -
GNP: Phosphogluconate phosphatase | 6-Phospho-D-gluconate + H2O => Phosphate + D-Gluconate | cytoplasm | - | fig|222.276.peg.4964 | -
5DKGR: 5-keto-D-gluconate 5-reductase | NAD+ + D-Gluconate <=> H+ + 5-Dehydro-D-gluconate + NADH | cytoplasm | - | fig|222.276.peg.3927 or fig|222.276.peg.2854 | -
ADNUC: Adenosine hydrolase | Adenosine + H2O => D-Ribose + Adenine | cytoplasm | 3.2.2.8, 3.2.2.7, 3.2.2.1 | fig|222.276.peg.4489 | -
PGMT: Phosphoglucomutase | D-Glucose 1-phosphate <=> D-Glucose 6-phosphate | cytoplasm | 5.4.2.2, 5.4.2.8, 5.4.2.5 | fig|222.276.peg.5662 or fig|222.276.peg.4731 | -
FRUK: Fructose-1-phosphate kinase | D-Fructose 1-phosphate + ATP => H+ + ADP + D-Fructose 1,6-bisphosphate | cytoplasm | 2.7.1.56 | - | -
TRE6PP: Trehalose-phosphatase | H2O + Alpha,alpha'-Trehalose 6-phosphate => Phosphate + Trehalose | cytoplasm | 3.1.3.12 | fig|222.276.peg.5149 | -
DKGLCNR1: 2,5-diketo-D-gluconate reductase | H+ + 2,5-diketo-D-gluconate + NADPH => 2-Dehydro-L-gulonate + NADP+ | cytoplasm | - | fig|222.276.peg.4903 or fig|222.276.peg.1833 | -
2DGULRx: 2-dehydro-L-gulonate reductase (NADH) | H+ + 2-Dehydro-L-gulonate + NADH => L-Idonate + NAD+ | cytoplasm | - | fig|222.276.peg.485 | -
2DGULRy: 2-dehydro-L-gulonate reductase (NADPH) | H+ + 2-Dehydro-L-gulonate + NADPH => L-Idonate + NADP+ | cytoplasm | - | fig|222.276.peg.485 | -
2DGULRGx: 2-Dehydro-L-gulonate reductase to gluconate (NADH) | H+ + 2-Dehydro-L-gulonate + NADH => NAD+ + D-Gluconate | cytoplasm | - | fig|222.276.peg.485 | -
2DGULRGy: 2-Dehydro-L-gulonate reductase to gluconate (NADPH) | H+ + 2-Dehydro-L-gulonate + NADPH => D-Gluconate + NADP+ | cytoplasm | - | fig|222.276.peg.485 | -
ARAI: L-arabinose isomerase | L-Arabinose <=> L-Ribulose | cytoplasm | 5.3.1.4, 5.3.1.5 | - | -
RBK_L1: L-ribulokinase (L-ribulose) | ATP + L-Ribulose => H+ + ADP + L-Ribulose 5-phosphate | cytoplasm | 2.7.1.16 | - | -
RBP4E: L-ribulose-phosphate 4-epimerase | L-Ribulose 5-phosphate <=> D-Xylulose 5-phosphate | cytoplasm | 5.1.3.4 | fig|222.276.peg.1685 | -
ASCBPL: L-ascorbate 6-phosphate lactonase | L-ascorbate-6-phosphate + H2O => 3-keto-L-gulonate-6-phosphate + H+ | cytoplasm | 3.1.1.- | - | -
KG6PDC: 3-keto-L-gulonate 6-phosphate decarboxylase | 3-keto-L-gulonate-6-phosphate + H+ => L-Xylulose 5-phosphate + CO2 | cytoplasm | 4.1.1.85 | - | -
X5PL3E: L-xylulose 5-phosphate 3-epimerase | L-Xylulose 5-phosphate => L-Ribulose 5-phosphate | cytoplasm | 5.-.-.-, 5.1.3.22 | - | -
HKNDDH: 2-hydroxy-6-ketonona-2,4-dienedioic acid hydrolase | H2O + 2-Hydroxy-6-oxonona-2,4-diene-1,9-dioate => H+ + Succinate + 2-Oxopent-4-enoate | cytoplasm | 3.7.1.14 | fig|222.276.peg.4465 | -
OP4ENH: 2-oxopent-4-enoate hydratase | H2O + 2-Oxopent-4-enoate => 4-Hydroxy-2-oxopentanoate | cytoplasm | 4.2.1.80 | fig|222.276.peg.1130 or fig|222.276.peg.162 | -
MANPGH: 2-O-alpha-mannosyl-6-phosphate-D-glycerate hydrolase | 2(alpha-D-Mannosyl-6-phosphate)-D-glycerate + H2O => (R)-Glycerate + D-Mannose 6-phosphate | cytoplasm | 3.2.1.170 | fig|222.276.peg.4781 | -
TRSARr: Tartronate semialdehyde reductase | H+ + 2-Hydroxy-3-oxopropanoate + NADH <=> NAD+ + (R)-Glycerate | cytoplasm | 1.1.1.60 | fig|222.276.peg.3183 | -
AMANAPEr: N-acetylmannosamine 6-phosphate epimerase | N-Acetyl-D-mannosamine 6-phosphate <=> N-Acetyl-D-glucosamine 6-phosphate | cytoplasm | 5.1.3.9 | fig|222.276.peg.3560 | -
AGDC: N-acetylglucosamine-6-phosphate deacetylase | N-Acetyl-D-glucosamine 6-phosphate + H2O => Acetate + D-Glucosamine 6-phosphate | cytoplasm | 3.5.1.25 | - | -
G6PDA: Glucosamine-6-phosphate deaminase | H2O + D-Glucosamine 6-phosphate => Ammonium + D-Fructose 6-phosphate | cytoplasm | 3.5.99.6 | - | -
TAUDO: Taurine dioxygenase | 2-Oxoglutarate + O2 + Taurine => H+ + Sulfite + Aminoacetaldehyde + Succinate + CO2 | cytoplasm | 1.14.11.17 | fig|222.276.peg.4011 | -
MLTG1: Maltodextrin glucosidase (maltotriose) | H2O + Maltotriose => Maltose + D-Glucose | cytoplasm | 3.2.1.20 | fig|222.276.peg.3125 | -
GLCATr: D-glucose O-acetyltransferase | Acetyl-CoA + D-Glucose <=> 6-Acetyl-D-glucose + CoA | cytoplasm | 2.3.1.79 | fig|222.276.peg.820 | -
AMALT4: Amylomaltase (maltohexaose) | Maltose + Maltohexaose => D-Glucose + Maltoheptaose | cytoplasm | 2.4.1.25 | fig|222.276.peg.1193 | -
MLTG5: Maltodextrin glucosidase (maltoheptaose) | H2O + Maltoheptaose => D-Glucose + Maltohexaose | cytoplasm | 3.2.1.20 | fig|222.276.peg.3125 | -
MLTG4: Maltodextrin glucosidase (maltohexaose) | Maltohexaose + H2O => D-Glucose + Maltopentaose | cytoplasm | 3.2.1.20 | fig|222.276.peg.3125 | -
MLTG3: Maltodextrin glucosidase (maltopentaose) | Maltopentaose + H2O => D-Glucose + Maltotetraose | cytoplasm | 3.2.1.20, 3.2.1.74 | fig|222.276.peg.3125 | -
AMALT2: Amylomaltase (maltotetraose) | Maltose + Maltotetraose => D-Glucose + Maltopentaose | cytoplasm | 2.4.1.25 | fig|222.276.peg.1193 | -
AMALT3: Amylomaltase (maltopentaose) | Maltose + Maltopentaose => D-Glucose + Maltohexaose | cytoplasm | 2.4.1.25 | fig|222.276.peg.1193 | -
MALTATr: Maltose O-acetyltransferase | Acetyl-CoA + Maltose <=> Acetyl-maltose + CoA | cytoplasm | 2.3.1.79 | fig|222.276.peg.820 | -
AMALT1: Amylomaltase (maltotriose) | Maltose + Maltotriose => D-Glucose + Maltotetraose | cytoplasm | 2.4.1.25 | fig|222.276.peg.1193 | -
ACNML: N-Acetylneuraminate lyase | N-Acetylneuraminate => N-Acetyl-D-mannosamine + Pyruvate | cytoplasm | 4.1.3.3 | fig|222.276.peg.5542 | -
MALDDH: Malate decarboxylating oxidoreductase (decarboxylating) | NAD+ + D-Malate => Pyruvate + NADH + CO2 | cytoplasm | 1.1.1.83 | fig|222.276.peg.2042 | -
UDPGALPpp: UDPgalactose pyrophosphohydrolase | H2O + UDPgalactose => Alpha-D-Galactose 1-phosphate + 2 H+ + UMP | periplasm | 3.6.1.45 | fig|222.276.peg.3705 | -
UACGAMPpp: UDP-N-acetyl-D-glucosamine pyrophosphohydrolase (periplasm) | H2O + UDP-N-acetyl-D-glucosamine => 2 H+ + N-Acetyl-D-glucosamine 1-phosphate + UMP | periplasm | 3.6.1.45 | fig|222.276.peg.3705 | -
UACGALPpp: UDP-N-acetyl-D-galactosamine pyrophosphohydrolase (periplasm) | H2O + UDP-N-acetyl-D-galactosamine => 2 H+ + N-Acetyl-D-galactosamine 1-phosphate + UMP | periplasm | 3.6.1.45 | fig|222.276.peg.3705 | -
UGLCURPpp: UDP-D-glucuronate pyrophosphohydrolase (periplasm) | H2O + UDP-D-glucuronate => 2 H+ + D-Glucuronate 1-phosphate + UMP | periplasm | - | fig|222.276.peg.3705 | -
R1PK: Ribose 1-phosphokinase | Alpha-D-Ribose 1-phosphate + ATP => H+ + D-Ribose 1,5-bisphosphate + ADP | cytoplasm | - | - | -
R15BPK: Ribose-1,5-bisphosphokinase | D-Ribose 1,5-bisphosphate + ATP => ADP + 5-Phospho-alpha-D-ribose 1-diphosphate | cytoplasm | 2.7.4.23 | fig|222.276.peg.5178 | -
3KGK: 3-keto-L-gulonate kinase | ATP + 3-Dehydro-L-gulonate => 3-keto-L-gulonate-6-phosphate + H+ + ADP | cytoplasm | 2.7.1.53 | fig|222.276.peg.3451 | -
ALLK: Allose kinase | D-Allose + ATP => H+ + ADP + D-Allose 6-phosphate | cytoplasm | 2.7.1.55 | fig|222.276.peg.3110 | -
ALLPI: Allose 6-phosphate isomerase | D-Allose 6-phosphate <=> Allulose 6-phosphate | cytoplasm | 5.3.1.6 | fig|222.276.peg.2142 | -
GALCTD: Galactarate dehydratase | D-Galactarate => 5-Dehydro-4-deoxy-D-glucarate + H2O | cytoplasm | 4.2.1.42 | fig|222.276.peg.1226 | -
GLCRAL: 5-dehydro-4-deoxyglucarate aldolase | 5-Dehydro-4-deoxy-D-glucarate => 2-Hydroxy-3-oxopropanoate + Pyruvate | cytoplasm | 4.1.2.20 | fig|222.276.peg.180 | -
HPYRI: Hydroxypyruvate isomerase | Hydroxypyruvate <=> 2-Hydroxy-3-oxopropanoate | cytoplasm | 5.3.1.22 | fig|222.276.peg.4422 or fig|222.276.peg.4422 | -
MMCD: Methylmalonyl-CoA decarboxylase | H+ + (S)-Methylmalonyl-CoA => Propanoyl-CoA + CO2 | cytoplasm | 4.1.1.9, 4.1.1.41 | fig|222.276.peg.5377 | -
DKGLCNR2x: 2,5-diketo-D-gluconate reductase (NADH) | H+ + 2,5-diketo-D-gluconate + NADH => NAD+ + 5-Dehydro-D-gluconate | cytoplasm | - | fig|222.276.peg.485 | -
G2PPpp: Glycerol 2-phosphate phosphatase (periplasmic) | H2O + Glycerol 2-phosphate => Glycerol + Phosphate | periplasm | 3.1.3.19 | fig|222.276.peg.2406 | -
UDPGPpp: UDPglucose pyrophosphohydrolase | H2O + UDPglucose => 2 H+ + D-Glucose 1-phosphate + UMP | periplasm | 3.6.1.8, 3.6.1.45, 3.6.1.9 | fig|222.276.peg.1482 | -
ALDD3y: Aldehyde dehydrogenase (propanal, NADP) | NADP+ + H2O + Propanal => 2 H+ + Propionate (n-C3:0) + NADPH | cytoplasm | - | fig|222.276.peg.5780 or fig|222.276.peg.4801 or fig|222.276.peg.3621 or fig|222.276.peg.3621 or fig|222.276.peg.3621 or fig|222.276.peg.2471 or fig|222.276.peg.1904 or fig|222.276.peg.1624 or fig|222.276.peg.4590 or fig|222.276.peg.4048 | -
GALCTND: Galactonate dehydratase | D-Galactonate => H2O + 2-Dehydro-3-deoxy-D-galactonate | cytoplasm | 4.2.1.140, 4.2.1.6 | fig|222.276.peg.4578 | -
DDGALK: 2-dehydro-3-deoxygalactonokinase | ATP + 2-Dehydro-3-deoxy-D-galactonate => H+ + ADP + 2-Dehydro-3-deoxy-D-galactonate 6-phosphate | cytoplasm | 2.7.1.58, 2.7.1.178 | fig|222.276.peg.4580 | -
2DOXG6PP: 2 deoxyglucose 6 phosphatase | 2 Deoxy D glucose 6 phosphate + H2O => Phosphate + 2 Deoxy D glucose | cytoplasm | 3.1.3.68 | fig|222.276.peg.701 | -
OBTFL: 2-Oxobutanoate formate lyase | 2-Oxobutanoate + CoA => Propanoyl-CoA + Formate | cytoplasm | 2.3.1.54 | - | -
FORCT: Formyl-CoA Transferase | Oxalate + Formyl-CoA(4-) <=> Oxalyl-CoA + Formate | cytoplasm | 2.8.3.16 | fig|222.276.peg.3557 | -
OXCDC: Oxalyl-CoA decarboxylase | H+ + Oxalyl-CoA => Formyl-CoA(4-) + CO2 | cytoplasm | 4.1.1.8 | fig|222.276.peg.3140 | -
BGLA1: 6-phospho-beta-glucosidase | 6-Phospho-beta-D-glucosyl-(1,4)-D-glucose + H2O => D-Glucose + D-Glucose 6-phosphate | cytoplasm | - | - | -
DTARTD: D(-)-tartrate dehydratase | D-tartrate => H2O + Oxaloacetate | cytoplasm | 4.2.1.81 | fig|222.276.peg.4624 | -
GALCTLO: L-galactonate oxidoreductase | NAD+ + L-Galactonate => H+ + D-Tagaturonate + NADH | cytoplasm | 1.1.1. | fig|222.276.peg.5233 or fig|222.276.peg.3482 or fig|222.276.peg.1003 | -
XYLK2: L-xylulokinase | ATP + L-Xylulose => H+ + L-Xylulose 5-phosphate + ADP | cytoplasm | 2.7.1.53 | fig|222.276.peg.3451 | -
CDGUNPD: 3,5-cyclic-nucleotide phosphodiesterase | Cyclic diguanosine monophosphate + H2O => H+ + 5-Phosphoguanylyl(3->5)guanosine | cytoplasm | - | fig|222.276.peg.4665 or fig|222.276.peg.1706 or fig|222.276.peg.4952 or fig|222.276.peg.3413 | -
ALDD19xr: Aldehyde dehydrogenase (phenylacetaldehyde, NAD) | NAD+ + Phenylacetaldehyde + H2O <=> 2 H+ + Phenylacetic acid + NADH | cytoplasm | 1.2.1.5, 1.2.1.39 | fig|222.276.peg.2033 | -
PACCOAL: Phenylacetate-CoA ligase | Phenylacetic acid + ATP + CoA => Phenylacetyl-CoA + Diphosphate + AMP | cytoplasm | 6.2.1.30 | fig|222.276.peg.2468 | -
PACOAT: Phenylacetyl-CoA thioesterase | Phenylacetyl-CoA + H2O => H+ + Phenylacetic acid + CoA | cytoplasm | - | fig|222.276.peg.2469 | -
PACCOAE: Ring 1,2-phenylacetyl-CoA epoxidase (NADPH) | H+ + Phenylacetyl-CoA + O2 + NADPH => NADP+ + H2O + Ring 1,2-epoxyphenylacetyl-CoA | cytoplasm | - | fig|222.276.peg.2476 | -
REPHACCOAI: Ring 1,2-epoxyphenylacetyl-CoA isomerase (oxepin-CoA forming) | Ring 1,2-epoxyphenylacetyl-CoA <=> 2-oxepin-2(3H)-ylideneacetyl-CoA | cytoplasm | - | fig|222.276.peg.2470 | -
OXCOAHDH: Oxepin-CoA hydrolase/ 3-oxo-5,6-dehydrosuberyl-CoA semialdehyde dehydrogenase (NADP+) | NADP+ + 2 H2O + 2-oxepin-2(3H)-ylideneacetyl-CoA => 2 H+ + 3-oxo-5,6-dehydrosuberyl-CoA + NADPH | cytoplasm | - | fig|222.276.peg.5668 | -
OXDHCOAT: 3-oxo-5,6-dehydrosuberyl-CoA thiolase | 3-oxo-5,6-dehydrosuberyl-CoA + CoA => Acetyl-CoA + 2,3-dehydroadipyl-CoA | cytoplasm | 2.3.1.223 | fig|222.276.peg.2470 and fig|222.276.peg.199 | -
DHACOAH: 2,3-dehydroadipyl-CoA hydratase | H2O + 2,3-dehydroadipyl-CoA <=> (3S)-3-Hydroxyadipyl-CoA | cytoplasm | 4.2.1.17 | fig|222.276.peg.3562 or fig|222.276.peg.3561 or fig|222.276.peg.3410 or fig|222.276.peg.4623 or fig|222.276.peg.3072 or fig|222.276.peg.1698 or fig|222.276.peg.1074 or fig|222.276.peg.635 or fig|222.276.peg.441 or fig|222.276.peg.320 or fig|222.276.peg.5639 or fig|222.276.peg.5621 or fig|222.276.peg.5237 | -
HADPCOADH3: 3-hydroxyadipyl-CoA dehydrogenase (NAD+) | NAD+ + (3S)-3-Hydroxyadipyl-CoA <=> H+ + 3-Oxoadipyl-CoA + NADH | cytoplasm | 1.1.1.35, 1.1.1.157 | fig|222.276.peg.5719 or fig|222.276.peg.4473 or fig|222.276.peg.3556 or fig|222.276.peg.1711 or fig|222.276.peg.5637 or fig|222.276.peg.5329 | -
ACACCT: Acetyl-CoA:acetoacetyl-CoA transferase | Acetyl-CoA + Acetoacetate => Acetate + Acetoacetyl-CoA | cytoplasm | 2.8.3.9, 2.8.3.8 | fig|222.276.peg.2630 and fig|222.276.peg.2629 | -
BUTCT: Acetyl-CoA:butyrate-CoA transferase | Acetyl-CoA + Butyrate (n-C4:0) => Acetate + Butanoyl-CoA | cytoplasm | 2.8.3.8 | fig|222.276.peg.2630 and fig|222.276.peg.2629 | -
HXCT: Acetyl-CoA:hexanoate-CoA transferase | Acetyl-CoA + Hexanoate (n-C6:0) => Acetate + Hexanoyl-CoA (n-C6:0CoA) | cytoplasm | 2.8.3.8 | fig|222.276.peg.2630 and fig|222.276.peg.2629 | -
DXYLTD: D-xylonate dehydratase | D-Xylonate <=> H2O + 2-dehydro-3-deoxy-D-arabinonate | cytoplasm | - | fig|222.276.peg.3175 | -
METGLCUR: 1-O-Methyl-Beta-D-glucuronidase | 1-O-methyl-Beta-D-glucuronate + H2O => D-Glucuronate + Methanol | cytoplasm | - | - | -
GUI1: Glucuronate isomerase (D-glucuronate) | D-Glucuronate <=> D-Fructuronate | cytoplasm | 5.3.1.12 | - | -
MANAO: Mannonate oxidoreductase | NAD+ + D-Mannonate <=> H+ + D-Fructuronate + NADH | cytoplasm | 1.1.1.57 | fig|222.276.peg.3477 or fig|222.276.peg.4791 | -
INOSTO: Myo-Inositol:oxygen oxidoreductase | O2 + Myo-Inositol <=> H+ + D-Glucuronate + H2O | cytoplasm | 1.13.99.1 | - | -
G2PP: Glycerol-2-phosphate phosphatase | Glycerol 2-phosphate + H2O => Phosphate + Glycerol | cytoplasm | 3.1.3.19 | fig|222.276.peg.5582 | -
CHOLID: 7-?-hydroxysteroid dehydrogenase | NAD+ + Cholate c => H+ + 3?,12?-dihydroxy-7-oxo-5?-cholan-24-oate + NADH | cytoplasm | - | fig|222.276.peg.4490 | -
PHDA: Phenylhydantoinase | Phenylhydantoin + H2O => Phenylureidoacetic acid | cytoplasm | - | fig|222.276.peg.4640 | -
HPACOAT: Hydroxyphenylacetyl-CoA thioesterase | 3,4-dihydroxyphenylacetyl-CoA + H2O => H+ + 3-4-Dihydroxyphenylacetate + CoA | cytoplasm | - | fig|222.276.peg.2469 | -
DC6PDA: Chito-oligosaccharide mono-deacetylase | Diacetylchitobiose-6-phosphate + H2O => Acetate + N-monoacetylchitobiose 6'-phosphate | cytoplasm | - | fig|222.276.peg.2582 or fig|222.276.peg.4234 | -
CURR: NADPH-dependent curcumin reductase | H+ + Curcumin + NADPH => NADP+ + Dihydrocurcumin | cytoplasm | - | fig|222.276.peg.807 | -
DHCURR: NADPH-dependent dihydrocurcumin reductase | H+ + NADPH + Dihydrocurcumin => NADP+ + Tetrahydrocurcumin | cytoplasm | - | fig|222.276.peg.807 | -
E4PP: Erythrose-4-phosphate phosphatase | D-Erythrose 4-phosphate + H2O => Phosphate + D-erythrose | cytoplasm | - | fig|222.276.peg.701 | -
RU5PP: Ribulose-5-Phosphate Phosphatase | D-Ribulose 5-phosphate + H2O => D-Ribulose + Phosphate | cytoplasm | - | fig|222.276.peg.701 | -
3SLAR: 3-sulfolactaldehyde reductase | Sulpholactaldehyde + H+ + NADH => NAD+ + 2,3-Dihydroxypropane-1-sulfonate | cytoplasm | - | fig|222.276.peg.1443 | -
RHMND: L-rhamnonate dehydratase | L-rhamnonate <=> 2-dehydro-3-deoxy-L-rhamnonate + H2O | cytoplasm | - | fig|222.276.peg.5437 | -
F1PP: D-fructose 1-phosphate phosphatase | D-Fructose 1-phosphate + H2O => D-Fructose + Phosphate | cytoplasm | - | fig|222.276.peg.701 | -
3HPADHi: 3-Hydroxypropanal Dehydrogenase | NAD+ + 3-Hydroxypropanal + H2O => 2 H+ + NADH + 3-Hydroxypropanoate | cytoplasm | - | fig|222.276.peg.1904 | -
MBCOAi: 3-Methylbutanoyl-CoA:(acceptor) 2,3-oxidoreductase | FAD + Isovaleryl-CoA => FADH2 + 3-Methylbut-2-enoyl-CoA | cytoplasm | 1.3.8.4, 1.3.8.7, 1.3.99.10 | fig|222.276.peg.3877 | -
HKNTDH: 2-hydroxy-6-ketononotrienedioate hydrolase | H2O + 2-hydroxy-6-ketononatrienedioate => H+ + Fumarate + 2-Oxopent-4-enoate | cytoplasm | 3.7.1.14 | - | -
2HESR: 2-hydroxyethyldisulfide reductase | 2 Reduced glutathione + 2-hydroxyethyldisulfide => 2 Mercaptoethanol + Oxidized glutathione | cytoplasm | - | fig|222.276.peg.1423 | -
ARMEPNS: ?-D-ribose 1-methylphosphonate 5-triphosphate synthase | Methylphosphonic acid + ATP => ?-D-ribose-1-methylphosphonate-5-triphosphate + Adenine | cytoplasm | - | fig|222.276.peg.5185 | -
RPNTPH: RPnTP hydrolase | ?-D-ribose-1-methylphosphonate-5-triphosphate + H2O => H+ + ?-D-ribose-1-methylphosphonate 5-phosphate + Diphosphate | cytoplasm | - | fig|222.276.peg.5189 | -
CPL: Carbon-phosphorous lyase | ?-D-ribose-1-methylphosphonate 5-phosphate => 5-phospho-?-D-ribose 1,2-cyclic phosphate + Methane | cytoplasm | - | fig|222.276.peg.5186 | -
HPYRP: 3-phosphohydroxypyruvate phosphatase | H2O + 3-Phosphohydroxypyruvate => Phosphate + Hydroxypyruvate | cytoplasm | - | fig|222.276.peg.2482 | -
HPYRRy: Hydroxypyruvate reductase (NADPH) | H+ + Hydroxypyruvate + NADPH => NADP+ + (R)-Glycerate | cytoplasm | 1.1.1.79, 1.1.1.81 | fig|222.276.peg.3972 or fig|222.276.peg.3609 or fig|222.276.peg.3519 or fig|222.276.peg.3503 or fig|222.276.peg.3186 or fig|222.276.peg.1747 or fig|222.276.peg.1740 or fig|222.276.peg.1739 or fig|222.276.peg.1055 or fig|222.276.peg.485 or fig|222.276.peg.173 or fig|222.276.peg.131 | -
HPYRRx: Hydroxypyruvate reductase (NADH) | H+ + Hydroxypyruvate + NADH => NAD+ + (R)-Glycerate | cytoplasm | 1.1.1.26, 1.1.1.29, 1.1.1.81 | fig|222.276.peg.3972 or fig|222.276.peg.3609 or fig|222.276.peg.3519 or fig|222.276.peg.3503 or fig|222.276.peg.3186 or fig|222.276.peg.1747 or fig|222.276.peg.1740 or fig|222.276.peg.1739 or fig|222.276.peg.1055 or fig|222.276.peg.485 or fig|222.276.peg.173 or fig|222.276.peg.131 | -
2HPTCOAT: 2-hydroxycyclohepta-1,4,6-triene-1-carboxyl-CoA thioesterase | 2-hydroxycyclohepta-1,4,6-triene-1-carboxyl-CoA + H2O => 2-hydroxycyclohepta-1,4,6-triene-1-carboxylate + CoA | cytoplasm | - | fig|222.276.peg.2610 | -
3HCINNMH: 3-hydroxycinnamate hydroxylase | H+ + O2 + 3-hydroxycinnamic acid + NADH => 2,3-dihydroxicinnamic acid + NAD+ + H2O | cytoplasm | 1.14.13.127 | fig|222.276.peg.3097 | -
3HPPPNH: 3-(3-hydroxy-phenyl)propionate hydroxylase | H+ + O2 + 3-(3-hydroxy-phenyl)propionate + NADH => 3-(2,3-Dihydroxyphenyl)propanoate + NAD+ + H2O | cytoplasm | 1.14.13.127 | fig|222.276.peg.3097 | -
CINNDO: Cinnamate dioxygenase | H+ + O2 + Trans-Cinnamate + NADH => NAD+ + Cis-3-(3-carboxyethenyl)-3,5-cyclohexadiene-1,2-diol | cytoplasm | 1.14.12.19 | fig|222.276.peg.3035 and fig|222.276.peg.3402 and fig|222.276.peg.1128 | -
DHCIND: 2,3-dihydroxycinnamate dehydrogenase | NAD+ + Cis-3-(3-carboxyethenyl)-3,5-cyclohexadiene-1,2-diol => H+ + 2,3-dihydroxicinnamic acid + NADH | cytoplasm | 1.3.1.87 | fig|222.276.peg.4490 | -
PPPNDO: Phenylpropanoate Dioxygenase | H+ + O2 + Phenylpropanoate + NADH => NAD+ + Cis-3-(3-carboxyethyl)-3,5-cyclohexadiene-1,2-diol | cytoplasm | 1.14.12.19 | fig|222.276.peg.3035 and fig|222.276.peg.3402 and fig|222.276.peg.1128 | -
DHPPD: 2,3-dihydroxyphenylpropionate dehydrogenase | NAD+ + Cis-3-(3-carboxyethyl)-3,5-cyclohexadiene-1,2-diol => H+ + 3-(2,3-Dihydroxyphenyl)propanoate + NADH | cytoplasm | 1.3.1.87 | fig|222.276.peg.4490 | -
XYLK: Xylulokinase | D-Xylulose + ATP => H+ + D-Xylulose 5-phosphate + ADP | cytoplasm | 2.7.1.17 | fig|222.276.peg.4559 | -
PPDOy: Propane-1,2-diol:NADP+ 1-oxidoreductase | H+ + NADPH + D-Lactaldehyde => (R)-Propane-1,2-diol + NADP+ | cytoplasm | 1.1.1 | fig|222.276.peg.5780 | -
GGGABAH: Gamma-glutamyl-gamma-aminobutyric acid hydrolase | Gamma-glutamyl-gamma aminobutyric acid + H2O => L-Glutamate + 4-Aminobutanoate | cytoplasm | 3.5.1.94 | - | -
GGPTRCS: Gamma glutamyl putrescine synthase | ATP + L-Glutamate + Putrescine => H+ + ADP + Phosphate + Gamma-glutamyl-putrescine | cytoplasm | 6.3.1.11 | fig|222.276.peg.4047 | -
GGPTRCO: Gamma glutamyl putrescine oxidase | O2 + Gamma-glutamyl-putrescine + H2O => Ammonium + Hydrogen peroxide + Gamma-glutamyl-gamma-butyraldehyde | cytoplasm | - | fig|222.276.peg.5446 | -
GGGABADr: Gamma-glutamyl-gamma aminobutyric acid dehydrogenase | NADP+ + H2O + Gamma-glutamyl-gamma-butyraldehyde <=> Gamma-glutamyl-gamma aminobutyric acid + 2 H+ + NADPH | cytoplasm | 1.2.1.- | fig|222.276.peg.5441 or fig|222.276.peg.3621 or fig|222.276.peg.3621 or fig|222.276.peg.3621 or fig|222.276.peg.2471 or fig|222.276.peg.1904 or fig|222.276.peg.4590 or fig|222.276.peg.4048 | -